beta-Alanine metabolism in an organism or community that the file does not name
Subsystem of gapfilled_cpd11461_c0 (C-CoMP-STC/GEM-mit1002), a genome-scale metabolic model of an organism or community that the file does not name. It holds 5 reactions and 4 genes.
The model file names no subsystems; reactions are grouped by the subsystem or pathway that their identifiers have in BiGG, VMH, KEGG or MetaCyc, so a group may be only a fragment of its pathway.

1. 3-Oxopropanoate:NAD+ oxidoreductase (decarboxylating, CoA-acetylating) (rxn00501_c0), EC 1.2.1.18, 1.2.1.27
   NAD + CoA + 3-Oxopropanoate ⇌ NADH + CO2 + Acetyl-CoA  (cytosol)
   Genes: 3217

2. 3-aminopropanal:NAD+ oxidoreductase (rxn00653_c0), EC 1.2.1.-, 1.2.1.19, 1.2.1.3
   NADH + 2 H+ + beta-Alanine ⇌ H2O + NAD + 3-Aminopropanal  (cytosol)
   Genes: 517 or 3212

3. (R)-Pantoate:beta-alanine ligase (AMP-forming) (rxn01791_c0), EC 6.3.2.1
   ATP + beta-Alanine + Pantoate → PPi + AMP + 2 H+ + PAN  (cytosol)
   Genes: 3574

4. beta-alanine:2-oxoglutarate aminotransferase (rxn00657_c0), EC 2.6.1.19, 2.6.1.55
   2-Oxoglutarate + beta-Alanine ⇌ L-Glutamate + 3-Oxopropanoate  (cytosol)

5. L-Alanine:3-oxopropanoate aminotransferase (rxn00656_c0), EC 2.6.1.18
   L-Alanine + 3-Oxopropanoate ⇌ Pyruvate + beta-Alanine  (cytosol)